# Biosynthesis of secondary metabolites - Thermotoga maritima MSB8 (part 1 of 2)
KEGG pathway tmm01110
Organism: Thermotoga maritima MSB8 (Prokaryotes > Bacteria > Thermotogota > Thermotoga)
Projected from a reference pathway through KEGG orthologs, so not all of it need apply to this organism.
Class: Pathway map

Valine/isoleucine biosynthesis, pyruvate => valine / 2-oxobutanoate => isoleucine (module M00019, complete in this genome):
(1) Pyruvate <=> (S)-2-Acetolactate. (S)-2-Acetolactate + CO2 <=> 2 Pyruvate (R00226, EC 2.2.1.6). Catalysed by acetolactate synthase I/II/III large subunit: Tmari_0545; acetolactate synthase I/III small subunit: Tmari_0546.
(2) (S)-2-Acetolactate <=> 3-Hydroxy-3-methyl-2-oxobutanoic acid (R05071, EC 1.1.1.86). Catalysed by ketol-acid reductoisomerase: Tmari_0547.
(3) 3-Hydroxy-3-methyl-2-oxobutanoic acid <=> (R)-2,3-Dihydroxy-3-methylbutanoate. (R)-2,3-Dihydroxy-3-methylbutanoate + NADP+ <=> 3-Hydroxy-3-methyl-2-oxobutanoic acid + NADPH + H+ (R04440, EC 1.1.1.86). Catalysed by ketol-acid reductoisomerase: Tmari_0547.
  Alternative to steps 2-3: (S)-2-Acetolactate => (R)-2,3-Dihydroxy-3-methylbutanoate. (R)-2,3-Dihydroxy-3-methylbutanoate + NADP+ <=> (S)-2-Acetolactate + NADPH + H+ (R04439, EC 1.1.1.86). Catalysed by ketol-acid reductoisomerase: Tmari_0547.
(4) (R)-2,3-Dihydroxy-3-methylbutanoate <=> 3-Methyl-2-oxobutanoic acid. (R)-2,3-Dihydroxy-3-methylbutanoate <=> 3-Methyl-2-oxobutanoic acid + H2O (R04441, EC 4.2.1.9). Catalysed by dihydroxy-acid dehydratase: Tmari_0548.
(5) 3-Methyl-2-oxobutanoic acid <=> L-Valine. L-Valine + 2-Oxoglutarate <=> 3-Methyl-2-oxobutanoic acid + L-Glutamate (R01214, EC 2.6.1.42). Catalysed by branched-chain amino acid aminotransferase: Tmari_0833.
(6) New starting compound: 2-Oxobutanoate <=> (S)-2-Aceto-2-hydroxybutanoate. Pyruvate + 2-Oxobutanoate <=> (S)-2-Aceto-2-hydroxybutanoate + CO2 (R08648, EC 2.2.1.6). Catalysed by acetolactate synthase I/II/III large subunit: Tmari_0545; acetolactate synthase I/III small subunit: Tmari_0546.
(7) (S)-2-Aceto-2-hydroxybutanoate <=> (R)-3-Hydroxy-3-methyl-2-oxopentanoate (R05069, EC 1.1.1.86). Catalysed by ketol-acid reductoisomerase: Tmari_0547.
(8) (R)-3-Hydroxy-3-methyl-2-oxopentanoate <=> (R)-2,3-Dihydroxy-3-methylpentanoate. (R)-2,3-Dihydroxy-3-methylpentanoate + NADP+ <=> (R)-3-Hydroxy-3-methyl-2-oxopentanoate + NADPH + H+ (R05068, EC 1.1.1.86). Catalysed by ketol-acid reductoisomerase: Tmari_0547.
(9) (R)-2,3-Dihydroxy-3-methylpentanoate <=> (S)-3-Methyl-2-oxopentanoic acid. (R)-2,3-Dihydroxy-3-methylpentanoate <=> (S)-3-Methyl-2-oxopentanoic acid + H2O (R05070, EC 4.2.1.9). Catalysed by dihydroxy-acid dehydratase: Tmari_0548.
(10) (S)-3-Methyl-2-oxopentanoic acid <=> L-Isoleucine. L-Isoleucine + 2-Oxoglutarate <=> (S)-3-Methyl-2-oxopentanoic acid + L-Glutamate (R02199, EC 2.6.1.42). Catalysed by branched-chain amino acid aminotransferase: Tmari_0833.

Histidine biosynthesis, PRPP => histidine (module M00026, complete in this genome):
(1) 5-Phospho-alpha-D-ribose 1-diphosphate <=> 1-(5-Phospho-D-ribosyl)-ATP. 1-(5-Phospho-D-ribosyl)-ATP + Diphosphate <=> ATP + 5-Phospho-alpha-D-ribose 1-diphosphate (R01071, EC 2.4.2.17). Catalysed by ATP phosphoribosyltransferase: Tmari_1046.
(2) 1-(5-Phospho-D-ribosyl)-ATP <=> Phosphoribosyl-AMP. 1-(5-Phospho-D-ribosyl)-ATP + H2O <=> Phosphoribosyl-AMP + Diphosphate (R04035, EC 3.6.1.31). Catalysed by phosphoribosyl-AMP cyclohydrolase / phosphoribosyl-ATP pyrophosphohydrolase: Tmari_1039.
(3) Phosphoribosyl-AMP <=> 5-(5-Phospho-D-ribosylaminoformimino)-1-(5-phosphoribosyl)-imidazole-4-carboxamide. Phosphoribosyl-AMP + H2O <=> 5-(5-Phospho-D-ribosylaminoformimino)-1-(5-phosphoribosyl)-imidazole-4-carboxamide (R04037, EC 3.5.4.19). Catalysed by phosphoribosyl-AMP cyclohydrolase / phosphoribosyl-ATP pyrophosphohydrolase: Tmari_1039.
(4) 5-(5-Phospho-D-ribosylaminoformimino)-1-(5-phosphoribosyl)-imidazole-4-carboxamide <=> N-(5'-Phospho-D-1'-ribulosylformimino)-5-amino-1-(5''-phospho-D-ribosyl)-4-imidazolecarboxamide (R04640, EC 5.3.1.16). Catalysed by phosphoribosylformimino-5-aminoimidazole carboxamide ribotide isomerase: Tmari_1041.
(5) N-(5'-Phospho-D-1'-ribulosylformimino)-5-amino-1-(5''-phospho-D-ribosyl)-4-imidazolecarboxamide <=> D-erythro-1-(Imidazol-4-yl)glycerol 3-phosphate. N-(5'-Phospho-D-1'-ribulosylformimino)-5-amino-1-(5''-phospho-D-ribosyl)-4-imidazolecarboxamide + L-Glutamine <=> D-erythro-1-(Imidazol-4-yl)glycerol 3-phosphate + 1-(5'-Phosphoribosyl)-5-amino-4-imidazolecarboxamide + L-Glutamate (R04558, EC 4.3.2.10). Catalysed by imidazole glycerol-phosphate synthase subunit HisF: Tmari_1040; imidazole glycerol-phosphate synthase subunit HisH: Tmari_1042.
(6) D-erythro-1-(Imidazol-4-yl)glycerol 3-phosphate <=> 3-(Imidazol-4-yl)-2-oxopropyl phosphate. D-erythro-1-(Imidazol-4-yl)glycerol 3-phosphate <=> 3-(Imidazol-4-yl)-2-oxopropyl phosphate + H2O (R03457, EC 4.2.1.19). Catalysed by imidazoleglycerol-phosphate dehydratase: Tmari_1043.
(7) 3-(Imidazol-4-yl)-2-oxopropyl phosphate <=> L-Histidinol phosphate. L-Histidinol phosphate + 2-Oxoglutarate <=> 3-(Imidazol-4-yl)-2-oxopropyl phosphate + L-Glutamate (R03243, EC 2.6.1.9). Catalysed by histidinol-phosphate aminotransferase: Tmari_1044.
(8) L-Histidinol phosphate <=> L-Histidinol. L-Histidinol phosphate + H2O <=> L-Histidinol + Orthophosphate (R03013, EC 3.1.3.15). Catalysed by histidinol-phosphatase (PHP family): Tmari_0805.
(9) L-Histidinol <=> L-Histidinal. L-Histidinol + NAD+ <=> L-Histidinal + NADH + H+ (R03012, EC 1.1.1.23). Catalysed by histidinol dehydrogenase: Tmari_1045.
(10) L-Histidinal <=> L-Histidine. L-Histidinal + H2O + NAD+ <=> L-Histidine + NADH + H+ (R01163, EC 1.1.1.23). Catalysed by histidinol dehydrogenase: Tmari_1045.

Tryptophan biosynthesis, chorismate => tryptophan (module M00023, complete in this genome):
(1) Chorismate <=> Anthranilate. Chorismate + Ammonia <=> Anthranilate + Pyruvate + H2O (R00985, EC 4.1.3.27). Catalysed by anthranilate synthase component I: Tmari_0140; anthranilate synthase/phosphoribosyltransferase: Tmari_0139. Alternatively: Chorismate + L-Glutamine <=> Anthranilate + Pyruvate + L-Glutamate (R00986, EC 4.1.3.27). Catalysed by anthranilate synthase component I: Tmari_0140; anthranilate synthase/phosphoribosyltransferase: Tmari_0139.
(2) Anthranilate <=> N-(5-Phospho-D-ribosyl)anthranilate. N-(5-Phospho-D-ribosyl)anthranilate + Diphosphate <=> Anthranilate + 5-Phospho-alpha-D-ribose 1-diphosphate (R01073, EC 2.4.2.18). Catalysed by anthranilate synthase/phosphoribosyltransferase: Tmari_0139.
(3) N-(5-Phospho-D-ribosyl)anthranilate <=> 1-(2-Carboxyphenylamino)-1-deoxy-D-ribulose 5-phosphate (R03509, EC 5.3.1.24). Catalysed by phosphoribosylanthranilate isomerase: Tmari_0137.
(4) 1-(2-Carboxyphenylamino)-1-deoxy-D-ribulose 5-phosphate <=> Indoleglycerol phosphate. 1-(2-Carboxyphenylamino)-1-deoxy-D-ribulose 5-phosphate <=> Indoleglycerol phosphate + CO2 + H2O (R03508, EC 4.1.1.48). Catalysed by indole-3-glycerol phosphate synthase: Tmari_0138.
(5) Indoleglycerol phosphate <=> L-Tryptophan. L-Serine + Indoleglycerol phosphate <=> L-Tryptophan + D-Glyceraldehyde 3-phosphate + H2O (R02722, EC 4.2.1.20). Catalysed by tryptophan synthase alpha chain: Tmari_0135; tryptophan synthase beta chain: Tmari_0136; tryptophan synthase beta chain: Tmari_0536.

Threonine biosynthesis, aspartate => homoserine => threonine (module M00018, complete in this genome):
(1) L-Aspartate <=> 4-Phospho-L-aspartate. ATP + L-Aspartate <=> ADP + 4-Phospho-L-aspartate (R00480, EC 2.7.2.4). Catalysed by aspartate kinase: Tmari_1526; bifunctional aspartokinase / homoserine dehydrogenase 1: Tmari_0544.
(2) 4-Phospho-L-aspartate <=> L-Aspartate 4-semialdehyde. L-Aspartate 4-semialdehyde + Orthophosphate + NADP+ <=> 4-Phospho-L-aspartate + NADPH + H+ (R02291, EC 1.2.1.11). Catalysed by aspartate-semialdehyde dehydrogenase: Tmari_1531.
(3) L-Aspartate 4-semialdehyde <=> L-Homoserine. L-Homoserine + NAD+ <=> L-Aspartate 4-semialdehyde + NADH + H+ (R01773, EC 1.1.1.3). Catalysed by bifunctional aspartokinase / homoserine dehydrogenase 1: Tmari_0544. Alternatively: L-Homoserine + NADP+ <=> L-Aspartate 4-semialdehyde + NADPH + H+ (R01775, EC 1.1.1.3). Catalysed by bifunctional aspartokinase / homoserine dehydrogenase 1: Tmari_0544.
(4) L-Homoserine <=> O-Phospho-L-homoserine. ATP + L-Homoserine <=> ADP + O-Phospho-L-homoserine (R01771, EC 2.7.1.39). Catalysed by homoserine kinase: Tmari_0542.
(5) O-Phospho-L-homoserine <=> L-Threonine. O-Phospho-L-homoserine + H2O <=> L-Threonine + Orthophosphate (R01466, EC 4.2.3.1). Catalysed by threonine synthase: Tmari_0543.

Leucine biosynthesis, 2-oxoisovalerate => 2-oxoisocaproate (module M00432, complete in this genome):
(1) 3-Methyl-2-oxobutanoic acid + Acetyl-CoA <=> alpha-Isopropylmalate. alpha-Isopropylmalate + CoA <=> Acetyl-CoA + 3-Methyl-2-oxobutanoic acid + H2O (R01213, EC 2.3.3.13). Catalysed by 2-isopropylmalate synthase: Tmari_0549, Tmari_0550.
(2) alpha-Isopropylmalate <=> (2R,3S)-3-Isopropylmalate. alpha-Isopropylmalate <=> 2-Isopropylmaleate + H2O (R03968, EC 4.2.1.33). Catalysed by 3-isopropylmalate/(R)-2-methylmalate dehydratase large subunit: Tmari_0289, Tmari_0551; 3-isopropylmalate/(R)-2-methylmalate dehydratase small subunit: Tmari_0290, Tmari_0552. Then: (2R,3S)-3-Isopropylmalate <=> 2-Isopropylmaleate + H2O (R04001, EC 4.2.1.33). Catalysed by 3-isopropylmalate/(R)-2-methylmalate dehydratase large subunit: Tmari_0289, Tmari_0551; 3-isopropylmalate/(R)-2-methylmalate dehydratase small subunit: Tmari_0290, Tmari_0552.
(3) (2R,3S)-3-Isopropylmalate => 4-Methyl-2-oxopentanoate. (2R,3S)-3-Isopropylmalate + NAD+ <=> (2S)-2-Isopropyl-3-oxosuccinate + NADH + H+ (R04426, EC 1.1.1.85). Catalysed by 3-isopropylmalate dehydrogenase: Tmari_0553. Then: 4-Methyl-2-oxopentanoate + CO2 <=> (2S)-2-Isopropyl-3-oxosuccinate (R01652). Non-enzymatic.

Cysteine biosynthesis, serine => cysteine (module M00021, complete in this genome):
(1) L-Serine <=> O-Acetyl-L-serine. L-Serine + Acetyl-CoA <=> O-Acetyl-L-serine + CoA (R00586, EC 2.3.1.30). Catalysed by serine O-acetyltransferase: Tmari_0666.
(2) O-Acetyl-L-serine + Hydrogen sulfide <=> L-Cysteine. O-Acetyl-L-serine + Hydrogen sulfide <=> L-Cysteine + Acetate (R00897, EC 2.5.1.47). Catalysed by cysteine synthase: Tmari_0665.

Riboflavin biosynthesis, plants and bacteria, GTP => riboflavin/FMN/FAD (module M00125, partly present):
(1) GTP <=> 2,5-Diamino-6-(5-phospho-D-ribosylamino)pyrimidin-4(3H)-one. GTP + 4 H2O <=> Formate + 2,5-Diamino-6-(5-phospho-D-ribosylamino)pyrimidin-4(3H)-one + 2 Orthophosphate (R00425, EC 3.5.4.25). Catalysed by 3,4-dihydroxy 2-butanone 4-phosphate synthase / GTP cyclohydrolase II: Tmari_1836.
(2) 2,5-Diamino-6-(5-phospho-D-ribosylamino)pyrimidin-4(3H)-one <=> 5-Amino-6-(5'-phosphoribosylamino)uracil. 2,5-Diamino-6-(5-phospho-D-ribosylamino)pyrimidin-4(3H)-one + H2O <=> 5-Amino-6-(5'-phosphoribosylamino)uracil + Ammonia (R03459, EC 3.5.4.26). Catalysed by diaminohydroxyphosphoribosylaminopyrimidine deaminase / 5-amino-6-(5-phosphoribosylamino)uracil reductase: Tmari_1838.
(3) 5-Amino-6-(5'-phosphoribosylamino)uracil <=> 5-Amino-6-(5'-phospho-D-ribitylamino)uracil. 5-Amino-6-(5'-phospho-D-ribitylamino)uracil + NADP+ <=> 5-Amino-6-(5'-phosphoribosylamino)uracil + NADPH + H+ (R03458, EC 1.1.1.193). Catalysed by diaminohydroxyphosphoribosylaminopyrimidine deaminase / 5-amino-6-(5-phosphoribosylamino)uracil reductase: Tmari_1838.
(4) 5-Amino-6-(5'-phospho-D-ribitylamino)uracil <=> 5-Amino-6-(1-D-ribitylamino)uracil. Reaction R07280. No gene is listed for this step.
(5) New starting compound: D-Ribulose 5-phosphate <=> L-3,4-Dihydroxybutan-2-one 4-phosphate. D-Ribulose 5-phosphate <=> L-3,4-Dihydroxybutan-2-one 4-phosphate + Formate (R07281, EC 4.1.99.12). Catalysed by 3,4-dihydroxy 2-butanone 4-phosphate synthase / GTP cyclohydrolase II: Tmari_1836.
(6) 5-Amino-6-(1-D-ribitylamino)uracil + L-3,4-Dihydroxybutan-2-one 4-phosphate <=> 6,7-Dimethyl-8-(D-ribityl)lumazine. 5-Amino-6-(1-D-ribitylamino)uracil + L-3,4-Dihydroxybutan-2-one 4-phosphate <=> 6,7-Dimethyl-8-(D-ribityl)lumazine + 2 H2O + Orthophosphate (R04457, EC 2.5.1.78). Catalysed by 6,7-dimethyl-8-ribityllumazine synthase: Tmari_1835.
(7) 6,7-Dimethyl-8-(D-ribityl)lumazine <=> Riboflavin. 2 6,7-Dimethyl-8-(D-ribityl)lumazine <=> Riboflavin + 5-Amino-6-(1-D-ribitylamino)uracil (R00066, EC 2.5.1.9). Catalysed by riboflavin synthase: Tmari_1837.
(8) Riboflavin <=> FMN. ATP + Riboflavin <=> ADP + FMN (R00549, EC 2.7.1.26). Catalysed by riboflavin kinase / FMN adenylyltransferase: Tmari_0859.
(9) FMN <=> FAD. ATP + FMN <=> Diphosphate + FAD (R00161, EC 2.7.7.2). Catalysed by riboflavin kinase / FMN adenylyltransferase: Tmari_0859.

C5 isoprenoid biosynthesis, non-mevalonate pathway (module M00096, partly present):
(1) D-Glyceraldehyde 3-phosphate + Pyruvate <=> 1-Deoxy-D-xylulose 5-phosphate. Pyruvate + D-Glyceraldehyde 3-phosphate <=> 1-Deoxy-D-xylulose 5-phosphate + CO2 (R05636, EC 2.2.1.7). Catalysed by 1-deoxy-D-xylulose-5-phosphate synthase: Tmari_1779.
(2) 1-Deoxy-D-xylulose 5-phosphate <=> 2-C-Methyl-D-erythritol 4-phosphate. 2-C-Methyl-D-erythritol 4-phosphate + NADP+ <=> 1-Deoxy-D-xylulose 5-phosphate + NADPH + H+ (R05688, EC 1.1.1.267). Catalysed by 1-deoxy-D-xylulose-5-phosphate reductoisomerase: Tmari_0891.
(3) 2-C-Methyl-D-erythritol 4-phosphate <=> 4-(Cytidine 5'-diphospho)-2-C-methyl-D-erythritol. 2-C-Methyl-D-erythritol 4-phosphate + CTP <=> 4-(Cytidine 5'-diphospho)-2-C-methyl-D-erythritol + Diphosphate (R05633, EC 2.7.7.60). Catalysed by 2-C-methyl-D-erythritol 4-phosphate cytidylyltransferase: Tmari_1400.
(4) 4-(Cytidine 5'-diphospho)-2-C-methyl-D-erythritol <=> 2-Phospho-4-(cytidine 5'-diphospho)-2-C-methyl-D-erythritol. 4-(Cytidine 5'-diphospho)-2-C-methyl-D-erythritol + ATP <=> 2-Phospho-4-(cytidine 5'-diphospho)-2-C-methyl-D-erythritol + ADP (R05634, EC 2.7.1.148). Catalysed by 4-diphosphocytidyl-2-C-methyl-D-erythritol kinase: Tmari_1390.
(5) 2-Phospho-4-(cytidine 5'-diphospho)-2-C-methyl-D-erythritol <=> 2-C-Methyl-D-erythritol 2,4-cyclodiphosphate. 2-Phospho-4-(cytidine 5'-diphospho)-2-C-methyl-D-erythritol <=> 2-C-Methyl-D-erythritol 2,4-cyclodiphosphate + CMP (R05637, EC 4.6.1.12). Catalysed by 2-C-methyl-D-erythritol 2,4-cyclodiphosphate synthase: Tmari_0647.
(6) 2-C-Methyl-D-erythritol 2,4-cyclodiphosphate <=> 1-Hydroxy-2-methyl-2-butenyl 4-diphosphate. 2-C-Methyl-D-erythritol 2,4-cyclodiphosphate + 2 Reduced ferredoxin <=> 1-Hydroxy-2-methyl-2-butenyl 4-diphosphate + H2O + 2 Oxidized ferredoxin (R08689, EC 1.17.7.1). Catalysed by (E)-4-hydroxy-3-methylbut-2-enyl-diphosphate synthase: Tmari_0893. Alternatively: 1-Hydroxy-2-methyl-2-butenyl 4-diphosphate + H2O + Oxidized flavodoxin <=> 2-C-Methyl-D-erythritol 2,4-cyclodiphosphate + Reduced flavodoxin (R10859, EC 1.17.7.3). Catalysed by (E)-4-hydroxy-3-methylbut-2-enyl-diphosphate synthase: Tmari_0893.
(7) 1-Hydroxy-2-methyl-2-butenyl 4-diphosphate <=> Isopentenyl diphosphate. 1-Hydroxy-2-methyl-2-butenyl 4-diphosphate + 2 Reduced ferredoxin + 2 H+ <=> Isopentenyl diphosphate + 2 Oxidized ferredoxin + H2O (R05884, EC 1.17.7.4). Catalysed by 4-hydroxy-3-methylbut-2-en-1-yl diphosphate reductase: Tmari_1450.
(8) Isopentenyl diphosphate <=> Dimethylallyl diphosphate. Reaction R01123. No gene is listed for this step.

Lysine biosynthesis, DAP aminotransferase pathway, aspartate => lysine (module M00527, partly present):
(1) L-Aspartate <=> 4-Phospho-L-aspartate. Reaction R00480 (Tmari_1526, Tmari_0544), as in step 1 of module M00018.
(2) 4-Phospho-L-aspartate <=> L-Aspartate 4-semialdehyde. Reaction R02291 (Tmari_1531), as in step 2 of module M00018.
(3) L-Aspartate 4-semialdehyde <=> (2S,4S)-4-Hydroxy-2,3,4,5-tetrahydrodipicolinate. L-Aspartate 4-semialdehyde + Pyruvate <=> (2S,4S)-4-Hydroxy-2,3,4,5-tetrahydrodipicolinate + H2O (R10147, EC 4.3.3.7). Catalysed by 4-hydroxy-tetrahydrodipicolinate synthase: Tmari_1529.
(4) (2S,4S)-4-Hydroxy-2,3,4,5-tetrahydrodipicolinate <=> 2,3,4,5-Tetrahydrodipicolinate. 2,3,4,5-Tetrahydrodipicolinate + NAD+ + H2O <=> (2S,4S)-4-Hydroxy-2,3,4,5-tetrahydrodipicolinate + NADH + H+ (R04198, EC 1.17.1.8). Catalysed by 4-hydroxy-tetrahydrodipicolinate reductase: Tmari_1528. Alternatively: 2,3,4,5-Tetrahydrodipicolinate + NADP+ + H2O <=> (2S,4S)-4-Hydroxy-2,3,4,5-tetrahydrodipicolinate + NADPH + H+ (R04199, EC 1.17.1.8). Catalysed by 4-hydroxy-tetrahydrodipicolinate reductase: Tmari_1528.
(5) 2,3,4,5-Tetrahydrodipicolinate <=> LL-2,6-Diaminoheptanedioate. Reaction R07613. No gene is listed for this step.
(6) LL-2,6-Diaminoheptanedioate <=> meso-2,6-Diaminoheptanedioate (R02735, EC 5.1.1.7). Catalysed by diaminopimelate epimerase: Tmari_1530.
(7) meso-2,6-Diaminoheptanedioate <=> L-Lysine. meso-2,6-Diaminoheptanedioate <=> L-Lysine + CO2 (R00451, EC 4.1.1.20). Catalysed by diaminopimelate decarboxylase: Tmari_1525.

Shikimate pathway, phosphoenolpyruvate + erythrose-4P => chorismate (module M00022, partly present):
(1) Phosphoenolpyruvate + D-Erythrose 4-phosphate <=> 2-Dehydro-3-deoxy-D-arabino-heptonate 7-phosphate. Phosphoenolpyruvate + D-Erythrose 4-phosphate + H2O <=> 2-Dehydro-3-deoxy-D-arabino-heptonate 7-phosphate + Orthophosphate (R01826, EC 2.5.1.54). Catalysed by 3-deoxy-7-phosphoheptulonate synthase: Tmari_0341.
(2) 2-Dehydro-3-deoxy-D-arabino-heptonate 7-phosphate <=> 3-Dehydroquinate. 2-Dehydro-3-deoxy-D-arabino-heptonate 7-phosphate <=> 3-Dehydroquinate + Orthophosphate (R03083, EC 4.2.3.4). Catalysed by shikimate kinase / 3-dehydroquinate synthase: Tmari_0346.
(3) 3-Dehydroquinate <=> 3-Dehydroshikimate. 3-Dehydroquinate <=> 3-Dehydroshikimate + H2O (R03084, EC 4.2.1.10). Catalysed by 3-dehydroquinate dehydratase II: Tmari_0347.
(4) 3-Dehydroshikimate <=> Shikimate. Reaction R02413. No gene is listed for this step.
(5) Shikimate <=> Shikimate 3-phosphate. ATP + Shikimate <=> ADP + Shikimate 3-phosphate (R02412, EC 2.7.1.71). Catalysed by shikimate kinase / 3-dehydroquinate synthase: Tmari_0346.
(6) Shikimate 3-phosphate <=> 5-O-(1-Carboxyvinyl)-3-phosphoshikimate. Phosphoenolpyruvate + Shikimate 3-phosphate <=> Orthophosphate + 5-O-(1-Carboxyvinyl)-3-phosphoshikimate (R03460, EC 2.5.1.19). Catalysed by 3-phosphoshikimate 1-carboxyvinyltransferase: Tmari_0343.
(7) 5-O-(1-Carboxyvinyl)-3-phosphoshikimate <=> Chorismate. 5-O-(1-Carboxyvinyl)-3-phosphoshikimate <=> Chorismate + Orthophosphate (R01714, EC 4.2.3.5). Catalysed by chorismate synthase: Tmari_0345.

Ornithine-ammonia cycle (module M00978, partly present):
(1) Ammonia <=> L-Glutamine. ATP + L-Glutamate + Ammonia <=> ADP + Orthophosphate + L-Glutamine (R00253, EC 6.3.1.2). Catalysed by glutamine synthetase: Tmari_0945.
(2) L-Glutamine <=> Carbamoyl phosphate. 2 ATP + L-Glutamine + HCO3- + H2O <=> 2 ADP + Orthophosphate + L-Glutamate + Carbamoyl phosphate (R00575, EC 6.3.5.5). Catalysed by carbamoyl-phosphate synthase large subunit: Tmari_0554; carbamoyl-phosphate synthase small subunit: Tmari_0555.
(3) Carbamoyl phosphate <=> L-Citrulline. Carbamoyl phosphate + L-Ornithine <=> Orthophosphate + L-Citrulline (R01398, EC 2.1.3.3). Catalysed by ornithine carbamoyltransferase: Tmari_1103.
(4) L-Citrulline <=> N-(L-Arginino)succinate. ATP + L-Citrulline + L-Aspartate <=> AMP + Diphosphate + N-(L-Arginino)succinate (R01954, EC 6.3.4.5). Catalysed by argininosuccinate synthase: Tmari_1789.
(5) N-(L-Arginino)succinate <=> L-Arginine. N-(L-Arginino)succinate <=> Fumarate + L-Arginine (R01086, EC 4.3.2.1). Catalysed by argininosuccinate lyase: Tmari_1790.
(6) L-Arginine <=> CO2 + Ammonia. Reaction R13308. No gene is listed for this step.

Pantothenate biosynthesis, valine/L-aspartate => pantothenate (module M00119, partly present):
(1) L-Valine <=> 3-Methyl-2-oxobutanoic acid. Reaction R01214 (Tmari_0833), as in step 5 of module M00019.
(2) 3-Methyl-2-oxobutanoic acid <=> 2-Dehydropantoate. 5,10-Methylenetetrahydrofolate + 3-Methyl-2-oxobutanoic acid + H2O <=> Tetrahydrofolate + 2-Dehydropantoate (R01226, EC 2.1.2.11). Catalysed by 3-methyl-2-oxobutanoate hydroxymethyltransferase: Tmari_1736.
(3) 2-Dehydropantoate <=> (R)-Pantoate. Reaction R02472. No gene is listed for this step.
(4) New starting compound: L-Aspartate <=> beta-Alanine. L-Aspartate <=> beta-Alanine + CO2 (R00489, EC 4.1.1.11). Catalysed by aspartate 1-decarboxylase: Tmari_0941.
(5) (R)-Pantoate + beta-Alanine <=> Pantothenate. ATP + (R)-Pantoate + beta-Alanine <=> AMP + Diphosphate + Pantothenate (R02473, EC 6.3.2.1). Catalysed by pantoate--beta-alanine ligase: Tmari_1081.

C10-C20 isoprenoid biosynthesis, bacteria (module M00364, partly present):
(1) Dimethylallyl diphosphate + Isopentenyl diphosphate <=> Geranyl diphosphate. Dimethylallyl diphosphate + Isopentenyl diphosphate <=> Diphosphate + Geranyl diphosphate (R01658, EC 2.5.1.1). Catalysed by geranylgeranyl diphosphate synthase, type II: Tmari_0159.
(2) Geranyl diphosphate + Isopentenyl diphosphate <=> trans,trans-Farnesyl diphosphate. Geranyl diphosphate + Isopentenyl diphosphate <=> Diphosphate + trans,trans-Farnesyl diphosphate (R02003, EC 2.5.1.10). Catalysed by geranylgeranyl diphosphate synthase, type II: Tmari_0159.
(3) trans,trans-Farnesyl diphosphate + Isopentenyl diphosphate <=> Geranylgeranyl diphosphate. trans,trans-Farnesyl diphosphate + Isopentenyl diphosphate <=> Diphosphate + Geranylgeranyl diphosphate (R02061, EC 2.5.1.29). Catalysed by geranylgeranyl diphosphate synthase, type II: Tmari_0159.

Trehalose biosynthesis, D-glucose-1P => trehalose (module M00565, partly present):
(1) D-Glucose 1-phosphate <=> ADP-glucose. ATP + D-Glucose 1-phosphate <=> Diphosphate + ADP-glucose (R00948, EC 2.7.7.27). Catalysed by glucose-1-phosphate adenylyltransferase: Tmari_0237, Tmari_0238.
(2) ADP-glucose <=> Amylose. ADP-glucose + Amylose <=> ADP + Amylose (R02421, EC 2.4.1.21). Catalysed by starch synthase: Tmari_0897.
(3) Amylose <=> Starch (R02110, EC 2.4.1.18). Catalysed by 1,4-alpha-glucan branching enzyme: Tmari_1444.
(4) Starch <=> Maltodextrin. Reaction R11261. No gene is listed for this step.
(5) Maltodextrin <=> 1-alpha-D-[(1->4)-alpha-D-Glucosyl](n-1)-alpha-D-glucopyranoside. Reaction R01824. No gene is listed for this step.
(6) 1-alpha-D-[(1->4)-alpha-D-Glucosyl](n-1)-alpha-D-glucopyranoside <=> alpha,alpha-Trehalose. Reaction R11256. No gene is listed for this step.

Further reactions:
  L-Glutamate <=> L-Glutamyl-tRNA(Glu). tRNA(Glu) + L-Glutamate + ATP <=> L-Glutamyl-tRNA(Glu) + Diphosphate + AMP (R05578, EC 6.1.1.17). Catalysed by glutamyl-tRNA synthetase: Tmari_1890.
  Glyoxylate + L-Glutamate <=> 2-Oxoglutarate + Glycine. Glycine + 2-Oxoglutarate <=> Glyoxylate + L-Glutamate (R00372, EC 2.6.1.-). Catalysed by 2-aminoadipate transaminase: Tmari_1137.
  Glycine <=> L-Serine. 5,10-Methylenetetrahydrofolate + Glycine + H2O <=> Tetrahydrofolate + L-Serine (R00945, EC 2.1.2.1). Catalysed by glycine hydroxymethyltransferase: Tmari_0721.
  Hydroxypyruvate <=> D-Glycerate. D-Glycerate + NAD+ <=> Hydroxypyruvate + NADH + H+ (R01388, EC 1.1.1.81). Catalysed by hydroxypyruvate reductase: Tmari_1408.
  Hydroxypyruvate <=> D-Glycerate. D-Glycerate + NADP+ <=> Hydroxypyruvate + NADPH + H+ (R01392, EC 1.1.1.81). Catalysed by hydroxypyruvate reductase: Tmari_1408.
  Glycine <=> Ammonia. Glycine + Tetrahydrofolate + NAD+ <=> 5,10-Methylenetetrahydrofolate + Ammonia + CO2 + NADH + H+ (R01221, EC 1.4.1.27). Catalysed by glycine cleavage system P protein (glycine dehydrogenase) subunit 1: Tmari_0211; glycine cleavage system P protein (glycine dehydrogenase) subunit 2: Tmari_0212; dihydrolipoyl dehydrogenase: Tmari_0379; glycine cleavage system T protein (aminomethyltransferase): Tmari_0209; glycine cleavage system H protein: Tmari_0210.
  1,4-Dihydroxy-2-naphthoate + all-trans-Polyprenyl diphosphate <=> Demethylmenaquinol. all-trans-Polyprenyl diphosphate + 1,4-Dihydroxy-2-naphthoate <=> Demethylmenaquinol + Diphosphate + CO2 (R10757, EC 2.5.1.74). Catalysed by 1,4-dihydroxy-2-naphthoate polyprenyltransferase: Tmari_1536.
  Demethylmenaquinol <=> Menaquinol. Demethylmenaquinol + S-Adenosyl-L-methionine <=> Menaquinol + S-Adenosyl-L-homocysteine (R09736, EC 2.1.1.163). Catalysed by demethylmenaquinone methyltransferase / 2-methoxy-6-polyprenyl-1,4-benzoquinol methylase: Tmari_0754.
  2-Methoxy-6-all-trans-polyprenyl-1,4-benzoquinol <=> 5-Methoxy-2-methyl-3-(all-trans-polyprenyl)benzene-1,4-diol. S-Adenosyl-L-methionine + 2-Methoxy-6-all-trans-polyprenyl-1,4-benzoquinol <=> S-Adenosyl-L-homocysteine + 5-Methoxy-2-methyl-3-(all-trans-polyprenyl)benzene-1,4-diol (R09737, EC 2.1.1.201). Catalysed by demethylmenaquinone methyltransferase / 2-methoxy-6-polyprenyl-1,4-benzoquinol methylase: Tmari_0754.
  D-Fructose 6-phosphate <=> D-Mannose 6-phosphate. D-Mannose 6-phosphate <=> D-Fructose 6-phosphate (R00772, EC 5.3.1.8). Catalysed by mannose-6-phosphate isomerase: Tmari_0737.
  D-Mannose 6-phosphate <=> D-Mannose 1-phosphate (R01818, EC 5.4.2.8). Catalysed by phosphomannomutase: Tmari_0770.
  D-Mannose 1-phosphate <=> GDP-mannose. GTP + D-Mannose 1-phosphate <=> Diphosphate + GDP-mannose (R00885, EC 2.7.7.13). Catalysed by mannose-1-phosphate guanylyltransferase: Tmari_1037.
  Anthraniloyl-CoA <=> 2-Methylquinolin-4-ol. Anthraniloyl-CoA + 2 Malonyl-CoA <=> 2-Methylquinolin-4-ol + 3 CO2 + 3 CoA (R12049, EC 2.3.1.-). Catalysed by acyl carrier protein: Tmari_0173, Tmari_0662.
  Indoleglycerol phosphate <=> Indole. Indoleglycerol phosphate <=> Indole + D-Glyceraldehyde 3-phosphate (R02340, EC 4.2.1.20). Catalysed by tryptophan synthase alpha chain: Tmari_0135; tryptophan synthase beta chain: Tmari_0136; tryptophan synthase beta chain: Tmari_0536.
  L-Methionine <=> S-Adenosyl-L-methionine. Orthophosphate + Diphosphate + S-Adenosyl-L-methionine <=> ATP + L-Methionine + H2O (R00177, EC 2.5.1.6). Catalysed by S-adenosylmethionine synthetase: Tmari_1667.
  Acetyl-CoA + Oxaloacetate <=> Citrate. Citrate + CoA <=> Acetyl-CoA + H2O + Oxaloacetate (R00351, EC 2.3.3.1). Catalysed by citrate synthase: Tmari_0288.
  D-Glucose 1-phosphate <=> dTDP-glucose. dTTP + D-Glucose 1-phosphate <=> Diphosphate + dTDP-glucose (R02328, EC 2.7.7.24). Catalysed by glucose-1-phosphate thymidylyltransferase: Tmari_0864.
  Chorismate <=> Prephenate (R01715, EC 5.4.99.5). Catalysed by chorismate mutase / prephenate dehydratase: Tmari_0152.
  Prephenate <=> Phenylpyruvate. Prephenate <=> Phenylpyruvate + H2O + CO2 (R01373, EC 4.2.1.51). Catalysed by chorismate mutase / prephenate dehydratase: Tmari_0152.
  Phenylpyruvate <=> L-Phenylalanine. L-Phenylalanine + 2-Oxoglutarate <=> Phenylpyruvate + L-Glutamate (R00694, EC 2.6.1.1, 2.6.1.9). Catalysed by aspartate aminotransferase: Tmari_1260, Tmari_1706; histidinol-phosphate aminotransferase: Tmari_1044.
  L-Ornithine <=> D-Ornithine (R00672, EC 5.1.1.12). Catalysed by ornithine racemase: Tmari_1605.
  L-Arogenate <=> L-Phenylalanine. L-Arogenate <=> L-Phenylalanine + H2O + CO2 (R00691, EC 4.2.1.51). Catalysed by chorismate mutase / prephenate dehydratase: Tmari_0152.
  4,4'-Diaponeurosporenic acid <=> Glucosyl-4,4'-diaponeurosporenoate (R07655, EC 2.4.1.-). Catalysed by 4,4'-diaponeurosporenoate glycosyltransferase: Tmari_1287.
  trans,trans-Farnesyl diphosphate <=> di-trans,poly-cis-Undecaprenyl diphosphate. trans,trans-Farnesyl diphosphate + 8 Isopentenyl diphosphate <=> di-trans,poly-cis-Undecaprenyl diphosphate + 8 Diphosphate (R06447, EC 2.5.1.31). Catalysed by undecaprenyl diphosphate synthase: Tmari_1405.
  trans,trans-Farnesyl diphosphate <=> all-trans-Octaprenyl diphosphate. trans,trans-Farnesyl diphosphate + 5 Isopentenyl diphosphate <=> all-trans-Octaprenyl diphosphate + 5 Diphosphate (R09248, EC 2.5.1.90). Catalysed by octaprenyl-diphosphate synthase: Tmari_1543.
  Acyl-carrier protein + Malonyl-CoA <=> Malonyl-[acyl-carrier protein]. Malonyl-CoA + Acyl-carrier protein <=> CoA + Malonyl-[acyl-carrier protein] (R01626, EC 2.3.1.39). Catalysed by [acyl-carrier-protein] S-malonyltransferase: Tmari_0799.
  cis-beta-D-Glucosyl-2-hydroxycinnamate <=> cis-2-Hydroxycinnamate. cis-beta-D-Glucosyl-2-hydroxycinnamate + H2O <=> cis-2-Hydroxycinnamate + D-Glucose (R04998, EC 3.2.1.21). Catalysed by beta-glucosidase: Tmari_0022, Tmari_0073; beta-glucosidase: Tmari_1862.
